2015_07_29_model (marichards/methanococcus): Coenzyme M Biosynthesis
Organism: an organism or community that the file does not name
5 reactions and 5 genes.

1. (2R)-O-phospho-3-sulfolactate sulfo-lyase (rxn07307_c0), EC 4.4.1.19
   Sulfite + Phosphoenolpyruvate → 2R-Phosphosulfolactate  (cytosol)
   Genes: mmp0273

2. (R)-2-phospho-3-sulfolactate phosphohydrolase (rxn04036_c0), EC 3.1.3.71
   H2O + 2R-Phosphosulfolactate → H + Phosphate + (2R)-3-sulfolactate  (cytosol)
   Genes: mmp0161

3. (R)-2-hydroxyacid:NAD+ oxidoreductase (rxn04934_c0), EC 1.1.1.272
   NAD + (2R)-3-sulfolactate ⇌ H + NADH + 3-sulfopyruvate  (cytosol)
   Genes: mmp1133

4. sulfopyruvate carboxy-lyase (rxn04026_c0), EC 4.1.1.79
   H + 3-sulfopyruvate → CO2 + sulfoacetaldehyde  (cytosol)
   Genes: mmp0411 and mmp1689

5. Coenzyme M synthesis (COMs)
   H2S + H2 + sulfoacetaldehyde → H2O + CoM  (cytosol)